# Sulfur cycle - Cavia porcellus (domestic guinea pig)
KEGG pathway cpoc01320
Organism: Cavia porcellus (domestic guinea pig) (Eukaryotes > Animals > Mammals > Rodents)
Genes are placed on KEGG's reference pathway by orthology. The organism may not use every step.
Class: Pathway map

Sulfur is one of the six most common chemical elements CHNOPS that constitute living organisms. This map shows a biogeochemical cycle of sulfur compounds and how different microorganisms are responsible for chemical transformations under different environments including atmospheric, hydrospheric and lithospheric environments. Details of chemical reactions and responsible enzymes are shown in map00920 for Sulfur metabolism. Here chemical transformations are represented by KEGG modules, including sulfur reduction from elemental sulfur to hydrogen sulfide by sulfur-reducing bacteria and archaea, sulfide oxidation from hydrogen sulfide to elemental sulfur by sulfur-oxidizing phototrophs, sulfur oxidataion from thiosulfate to sulfate by sulfur-oxidizing chemotrophs, dissimilatory sulfate reduction by sulfate-reducing bacteria and archaea, and assimilatory sulfate reduction by both prokaryotes and eukaryotes excluding animals.

## Reactions
  Sulfate => Adenylyl sulfate. ATP + Sulfate <=> Diphosphate + Adenylyl sulfate (R00529, EC 2.7.7.4). Catalysed by 3'-phosphoadenosine 5'-phosphosulfate synthase: Papss1 (100135593), Papss2 (100379231).
  Adenylyl sulfate => 3'-Phosphoadenylyl sulfate. ATP + Adenylyl sulfate <=> ADP + 3'-Phosphoadenylyl sulfate (R00509, EC 2.7.1.25). Catalysed by 3'-phosphoadenosine 5'-phosphosulfate synthase: Papss1, Papss2.
